EMBL GEMs Acinetobacter junii 65: Nucleotides
Organism: Acinetobacter junii 65
3 reactions and 3 genes.
The model file names no subsystems; reactions are grouped by the subsystem or pathway that their identifiers have in BiGG, VMH, KEGG or MetaCyc, so a group may be only a fragment of its pathway.

- CMP + CTP <-> 2 CDP in the cytosol. Adenylate kinase, encoded by WP_004912504.1.
- CTP + DCMP <-> CDP + DCDP in the cytosol. Adenylate kinase, encoded by WP_004912504.1.
- ATP + H+ + Sulfate -> Adenosine 5'-phosphosulfate + Diphosphate in the cytosol. Sulfate adenylyltransferase (EC 2.7.7.4), encoded by cysD and WP_042892446.1.

Genes: WP_004912504.1, cysD, WP_042892446.1